Drug metabolism in Helicobacter pylori GAMchJs117Ai
Subsystem of AGORA2 Helicobacter pylori GAMchJs117Ai, a genome-scale metabolic model of Helicobacter pylori GAMchJs117Ai, version 2.01. It holds 4 reactions and 1 gene.
Reactions are grouped by the subsystem they have in other AGORA2 strains.

reaction | equation | compartment | EC | gene rule | PMID
Chloramphenicol Microbiota nitroreduction | Chloramphenicol + H+ + NADPH ⇌ H2O + NADP+ + Nitrosochloramphenicol | cytoplasm | - | 1159061.3.87.peg | -
Cytochrome Cbb3 oxidase (Ubiquinol), periplasmatic | 4 H+ [cytoplasm] + 0.5 O2 [cytoplasm] + Ubiquinol-8 [cytoplasm] → H2O [cytoplasm] + 4 H+ [periplasm] + Ubiquinone-8 [cytoplasm] | several | - | - | -
Clonazepam Microbiota nitroreduction | Clonazepam + 3 H+ + 3 NADPH ⇌ 7-Aminoclonazepam + 2 H2O + 3 NADP+ | cytoplasm | - | 1159061.3.87.peg | -
Nitrazepam Microbiota nitroreduction | 3 H+ + 3 NADPH + Nitrazepam, Benzalin, Neozepam ⇌ 7-Amino Nitrozepam + 2 H2O + 3 NADP+ | cytoplasm | - | 1159061.3.87.peg | -